AGORA2 Bacillus thuringiensis str Al Hakam: Vitamin B12 metabolism
Organism: Bacillus thuringiensis str Al Hakam
11 reactions and 8 genes.

reaction | equation | compartment | EC | gene rule | PMID
CBIAT: Cobinamide adenyltransferase | ATP + Cobinamide + H+ <-> Adenosyl cobinamide + triphosphate(5-) | cytosol | 2.5.1.17 | - | -
ADOCBIK: Adenosyl cobinamide kinase | Adenosyl cobinamide + ATP -> Adenosyl cobinamide phosphate + ADP + H+ | cytosol | 2.7.1.156 | - | -
ACBIPGT: Adenosyl cobinamide phosphate guanyltransferase | Adenosyl cobinamide phosphate + GTP + H+ -> Adenosine-GDP-cobinamide + Diphosphate | cytosol | 2.7.1.156 | - | -
ADOCBLS: Adenosylcobalamin 5-phosphate synthase | Adenosine-GDP-cobinamide + N1-(alpha-D-ribosyl)-5,6-dimethylbenzimidazole -> Adenosylcobalamin + GMP + H+ | cytosol | 3.1.3.73 | - | -
CPPPGO2: Oxygen Independent coproporphyrinogen-III oxidase | 2 S-Adenosyl-L-methionine + Coproporphyrinogen III -> 2 CO2 + 2 5-Deoxyadenosine + 2 L-methionine + Protoporphyrinogen IX | cytosol | 1.3.99.22 | BALH_RS04650 | -
CYRDAAT: cob(I)yrinic acid a,c-diamide adenosyltransferase | ATP + Cob(I)yrinate a,c diamide + H+ -> Adenosyl cobyrinate diamide + triphosphate(5-) | cytosol | 2.5.1.17 | 412694.7.1533_31.peg | -
RZ5PP: alpha-ribazole 5-phosphate phosphatase | N1-(5-Phospho-alpha-D-ribosyl)-5,6-dimethylbenzimidazole + H2O -> phosphate + N1-(alpha-D-ribosyl)-5,6-dimethylbenzimidazole | cytosol | 3.1.3.- | - | -
UPP3MT3: S adenosyl L methionine uroporphyrinogen III C methyltransferase | S-Adenosyl-L-methionine + Uroporphyrinogen III <-> S-Adenosyl-L-homocysteine + H+ + Precorrin 1 | cytosol | - | BALH_RS10655 or BALH_RS07380 | -
P1CM: S adenosyl L methionine precorrin 1 C methyltransferase | S-Adenosyl-L-methionine + Precorrin 1 <-> S-Adenosyl-L-homocysteine + dihydrosirohydrochlorin | cytosol | - | BALH_RS07380 or BALH_RS10655 | -
SHCHD2: sirohydrochlorin dehydrogenase (NAD) | dihydrosirohydrochlorin + NAD+ -> H+ + NADH + sirohydrochlorin | cytosol | 1.3.1.76, 2.1.1.107 | 412694.7.1483_2.peg or 412694.7.1485_1.peg or 412694.7.2146_1.peg or 412694.7.2148_2.peg | -
SHCHF: sirohydrochlorin ferrochelatase | Fe2+ + sirohydrochlorin -> 3 H+ + Siroheme | cytosol | 2.1.1.107, 1.3.1.76, 4.99.1.4 | - | -

Genes: BALH_RS04650, 412694.7.1533_31.peg, BALH_RS07380, BALH_RS10655, 412694.7.1483_2.peg, 412694.7.1485_1.peg, 412694.7.2146_1.peg, 412694.7.2148_2.peg